NAcetModel (HelgeMonsson/MasterThesis), a genome-scale metabolic model of Escherichia coli str. K-12 substr. MG1655: subsystems with one or two reactions
The model file names no subsystems; reactions are grouped by the subsystem or pathway that their identifiers have in BiGG, VMH, KEGG or MetaCyc, so a group may be only a fragment of its pathway.

Benzoate degradation
1. 3-oxoadipyl-CoA thiolase (3OXCOAT), EC 2.3.1.16, 2.3.1.174
   CoA + 3-Oxoadipyl-CoA → Acetyl-CoA + Succinyl-CoA  (cytosol)
   Genes: paaJ

Alternate Carbon
1. Aconitate isomerase (spontaneous) (ACONIs), EC 5.3.3.7
   Trans-Aconitate ⇌ Cis-Aconitate  (cytosol)
   Genes: none (spontaneous)
2. Trans-aconitate methyltransferase (ACONMT), EC 2.1.1.144
   Trans-Aconitate + S-Adenosyl-L-methionine → E-3-carboxy-2-pentenedioate 6-methyl ester + S-Adenosyl-L-homocysteine  (cytosol)
   Genes: tam

Riboflavin metabolism
1. Acid phosphatase (FMN) (ACP1_FMN), EC 3.1.3.102, 3.1.3.2
   FMN + H2O → Phosphate + Riboflavin  (cytosol)
   Genes: yigB or cof or ybjI

Glycine, serine and threonine metabolism
1. Betaine-aldehyde dehydrogenase (BETALDHx), EC 1.2.1.8
   Betaine aldehyde + H2O + NAD+ → Glycine betaine + 2 H+ + NADH  (cytosol)
   Genes: betB

Alternate Carbon and Nitrogen source, Amines and Polyamines Metabolism
1. Betaine-aldehyde dehydrogenase (BETALDHy), EC 1.2.1.8
   Betaine aldehyde + H2O + NADP+ → Glycine betaine + 2 H+ + NADPH  (cytosol)
   Genes: betB

ROS Detoxification
1. Catalase (CAT), EC 1.11.1.21, 1.11.1.6
   2 Hydrogen peroxide → 2 H2O + O2  (cytosol)
   Genes: katE or katG
2. Superoxide dismutase (SPODM), EC 1.15.1.1
   2 H+ + 2 Superoxide anion → Hydrogen peroxide + O2  (cytosol)
   Genes: sodA or sodB

Other Amino Acid Metabolism
1. Choline dehydrogenase (CHOLD), EC 1.1.1, 1.1.1.1
   Choline + NAD+ → Betaine aldehyde + H+ + NADH  (cytosol)
   Genes: betA

Sulfite metabolism
1. Cyanide sulfurtransferase (CYANST), EC 2.8.1.1
   Hydrogen cyanide + Thiosulfate → H+ + Sulfite + Thiocyanate  (cytosol)
   Genes: glpE or ygaP or sseA

Iron uptake and metabolism
1. Flavodoxin reductase (NADPH) (FLDR2)
   2 Flavodoxin semi oxidized + NADPH → 2 Flavodoxin reduced + H+ + NADP+  (cytosol)
   Genes: (fpr and fldB) or (fpr and fldA)

Glutathione metabolism
1. Glutathione peridoxase (GTHPi), EC 1.11.1.9
   2 Reduced glutathione + Hydrogen peroxide → Oxidized glutathione + 2 H2O  (cytosol)
   Genes: btuE

Butanoate metabolism
1. HCO3 equilibration reaction (HCO3E), EC 4.2.1.1
   CO2 + H2O ⇌ H+ + Bicarbonate  (cytosol)
   Genes: can or cynT

Selenoamino acid metabolism
1. Selenophosphate synthase (SELNPS), EC 2.7.9.3
   ATP + H2O + Selenide → AMP + Phosphate + Selenophosphate  (cytosol)
   Genes: selD

Cofactor and Prosthetic Group Metabolism
1. Hydrogen peroxide reductase (thioredoxin) (THIORDXi), EC 1.11.1.15, 1.11.1.16
   Hydrogen peroxide + Reduced thioredoxin → 2 H2O + Oxidized thioredoxin  (cytosol)
   Genes: (trxA and bcp) or btuE or (trxC and bcp)

Nucleotides and nucleic acids
1. Uricase (URIC), EC 1.7.3.3
   2 H2O + O2 + Urate → Allantoin + CO2 + Hydrogen peroxide  (cytosol)